One subsystem of 1338.85 (emmamglass/PATHGENN), a genome-scale metabolic model of Streptococcus intermedius: 16 reactions and 19 genes.
The model file names no subsystems; reactions are grouped by the subsystem or pathway that their identifiers have in BiGG, VMH, KEGG or MetaCyc, so a group may be only a fragment of its pathway.
Identifiers like tbi:Tbis_2968 are KEGG genes, often of other species, which seem to stand in for this genome's matching genes.

- H2O + NAD -> Nicotinamide ribonucleotide + AMP + 2 H+ in the cytosol. NAD diphosphatase (EC 3.6.1.22, 3.6.1.9), encoded by tbi:Tbis_2968 or ccb:Clocel_0263.
- ATP + Nicotinamide ribonucleotide <-> NAD + PPi in the cytosol. Atp:Nicotinamide-Nucleotide Adenylyltransferase, Nucleus (EC 2.7.7.1, 2.7.7.18), encoded by obj:EIO64_03080 or gdj:Gdia_1083 or sie:SCIM_1271 or smf:Smon_0517.
- H2O + Nicotinamide ribonucleotide <-> Phosphate + N-Ribosylnicotinamide in the cytosol. Nicotinamide ribonucleotide phosphohydrolase (EC 3.1.3.5), encoded by siu:SII_1827.
- N-Ribosylnicotinamide + Phosphate <-> Nicotinamide + H+ + Ribose 1-phosphate in the cytosol. N-Ribosylnicotinamide:orthophosphate ribosyltransferase (EC 2.4.2.1), encoded by siu:SII_1038 or sie:SCIM_0610 or ssa:SSA_2046.
- H2O + Nicotinamide <-> NH3 + Niacin in the cytosol. Nicotinamidase (EC 3.5.1.19, 3.5.1.4), encoded by tep:TepRe1_1603 or pfu:PF1105.
- Nicotinate D-ribonucleoside + Phosphate <-> Niacin + H+ + Ribose 1-phosphate in the cytosol. Nicotinate D-ribonucleoside:orthophosphate ribosyltransferase (EC 2.4.2.1), encoded by siu:SII_1038 or sie:SCIM_0610 or ssa:SSA_2046.
- PPi + Nicotinate ribonucleotide <-> PRPP + Niacin in the cytosol. Nicotinate Phosphoribosyltransferase (EC 2.4.2.11), encoded by sie:SCIM_0354 or aaxa:NCTC10138_01451.
- ATP + N-Ribosylnicotinamide <-> ADP + H+ + Nicotinamide ribonucleotide in the cytosol. ATP:N-ribosylnicotinamide 5'-phosphotransferase (EC 2.7.1.22), encoded by smf:Smon_0517.
- H2O + Nicotinamide ribonucleotide <-> NH3 + Nicotinate ribonucleotide in the cytosol. Nicotinamide-D-ribonucleotide amidohydrolase (EC 3.5.1.42), encoded by sie:SCIM_1597.
- Deamido-NAD + H2O <-> Nicotinate ribonucleotide + AMP + 2 H+ in the cytosol. Deamino-NAD+ nucleotidohydrolase (EC 3.6.1.22, 3.6.1.9), encoded by tbi:Tbis_2968 or ccb:Clocel_0263.
- ATP + Nicotinate ribonucleotide -> PPi + Deamido-NAD in the cytosol. Atp:Nicotinamide-Nucleotide Adenylyltransferase, Nucleus (EC 2.7.7.1, 2.7.7.18), encoded by obj:EIO64_03080 or gdj:Gdia_1083 or sie:SCIM_1271 or smf:Smon_0517.
- ATP + NH3 + Deamido-NAD -> NAD + PPi + AMP + 2 H+ in the cytosol. Nad(+) Synthetase (EC 6.3.1.5, 6.3.5.1), encoded by sib:SIR_1350.
- H2O + Nicotinate ribonucleotide -> Phosphate + Nicotinate D-ribonucleoside in the cytosol. Nicotinate D-ribonucleotide phosphohydrolase (EC 3.1.3.5), encoded by siu:SII_1827.
- Iminoaspartate + Glycerone-phosphate -> Quinolinate + 2 H2O + Phosphate + H+ in the cytosol. Quinolinate Synthase (EC 2.5.1.72), encoded by saga:M5M_19155.
- Maleate + NH3 <-> Maleamate + H2O in the cytosol. Maleamate Amidohydrolase (EC 3.5.1.107), encoded by mpal:BO218_11365.
- ATP + NAD <-> NADP + ADP + H+ in the cytosol. Rxnbwi-19.X (EC 2.7.1.23), encoded by sib:SIR_0568.

Subsystem: Nicotinate and nicotinamide metabolism